Fatty acid elongation in Acidovorax sp. CF316
Subsystem of 1144317.0 (lanl/friendlyNets), a genome-scale metabolic model of Acidovorax sp. CF316. It holds 18 reactions and 36 genes.
The model file names no subsystems; reactions are grouped by the subsystem or pathway that their identifiers have in BiGG, VMH, KEGG or MetaCyc, so a group may be only a fragment of its pathway.

reaction | equation | compartment | EC | gene rule | PMID
rxn03239_c0: (S)-3-Hydroxyhexadecanoyl-CoA:NAD+ oxidoreductase | (S)-3-Hydroxyhexadecanoyl-CoA + NAD <=> 3-Oxopalmitoyl-CoA + NADH + H+ | cytosol | 1.1.1.211, 1.1.1.35 | EJE49014.1 | -
rxn02804_c0: myristoyl-CoA:acetylCoA C-myristoyltransferase | Acetyl-CoA + Myristoyl-CoA <=> CoA + 3-Oxopalmitoyl-CoA | cytosol | 2.3.1.155, 2.3.1.16 | EJE53409.1 or EJE50486.1 or EJE48397.1 or EJE53355.1 or EJE49083.1 or EJE52893.1 or EJE54034.1 or EJE48688.1 or EJE49016.1 or EJE50836.1 | -
rxn03248_c0: Hexanoyl-CoA:acetyl-CoA C-acyltransferase | Hexanoyl-CoA + Acetyl-CoA <=> 3-Oxooctanoyl-CoA + CoA | cytosol | 2.3.1.16 | EJE53409.1 or EJE50486.1 or EJE48397.1 or EJE53355.1 or EJE49083.1 or EJE52893.1 or EJE54034.1 or EJE48688.1 or EJE49016.1 or EJE50836.1 | -
rxn03246_c0: (S)-Hydroxyoctanoyl-CoA:NAD+ oxidoreductase | NAD + (S)-Hydroxyoctanoyl-CoA <=> NADH + H+ + 3-Oxooctanoyl-CoA | cytosol | 1.1.1.211, 1.1.1.35 | EJE49014.1 | -
rxn03245_c0: (S)-Hydroxydecanoyl-CoA hydro-lyase | (S)-Hydroxydecanoyl-CoA <=> (2E)-Decenoyl-CoA + H2O | cytosol | 4.2.1.17, 4.2.1.74 | EJE52894.1 or EJE53364.1 or EJE52732.1 or EJE54909.1 or EJE50721.1 or EJE50485.1 or EJE53361.1 or EJE53248.1 or EJE49943.1 or EJE48899.1 or EJE50808.1 or EJE53410.1 or EJE53350.1 or EJE51222.1 or EJE48952.1 or EJE50599.1 or EJE48687.1 or EJE50079.1 or EJE54436.1 or EJE49019.1 or EJE50722.1 | -
rxn02911_c0: (S)-3-Hydroxydodecanoyl-CoA hydro-lyase | (S)-3-Hydroxydodecanoyl-CoA <=> H2O + (2E)-Dodecenoyl-CoA | cytosol | 4.2.1.17, 4.2.1.74 | EJE52894.1 or EJE53364.1 or EJE52732.1 or EJE54909.1 or EJE50721.1 or EJE50485.1 or EJE53361.1 or EJE53248.1 or EJE49943.1 or EJE48899.1 or EJE50808.1 or EJE53410.1 or EJE53350.1 or EJE51222.1 or EJE48952.1 or EJE50599.1 or EJE48687.1 or EJE50079.1 or EJE54436.1 or EJE49019.1 or EJE50722.1 | -
rxn06777_c0: (S)-3-Hydroxytetradecanoyl-CoA:NAD+ oxidoreductase | (S)-3-Hydroxytetradecanoyl-CoA + NAD <=> 3-Oxotetradecanoyl-CoA + NADH + H+ | cytosol | 1.1.1.211, 1.1.1.35 | EJE49014.1 | -
rxn06510_c0: Lauroyl-CoA:acetyl-CoA C-acyltransferase | Acetyl-CoA + Lauroyl-CoA <=> CoA + 3-Oxotetradecanoyl-CoA | cytosol | 2.3.1.16 | EJE53409.1 or EJE50486.1 or EJE48397.1 or EJE53355.1 or EJE49083.1 or EJE52893.1 or EJE54034.1 or EJE48688.1 or EJE50836.1 or EJE53409.1 or EJE50486.1 or EJE48397.1 or EJE53355.1 or EJE49083.1 or EJE52893.1 or EJE54034.1 or EJE48688.1 | -
rxn03240_c0: (S)-3-Hydroxyhexadecanoyl-CoA hydro-lyase | (S)-3-Hydroxyhexadecanoyl-CoA <=> (2E)-Hexadecenoyl-CoA + H2O | cytosol | 4.2.1.17, 4.2.1.74 | EJE52894.1 or EJE53364.1 or EJE52732.1 or EJE54909.1 or EJE50721.1 or EJE50485.1 or EJE53361.1 or EJE53248.1 or EJE49943.1 or EJE48899.1 or EJE50808.1 or EJE53410.1 or EJE53350.1 or EJE51222.1 or EJE48952.1 or EJE50599.1 or EJE48687.1 or EJE50079.1 or EJE54436.1 or EJE49019.1 or EJE50722.1 | -
rxn03244_c0: (S)-Hydroxydecanoyl-CoA:NAD+ oxidoreductase | NAD + (S)-Hydroxydecanoyl-CoA <=> 3-Oxodecanoyl-CoA + NADH + H+ | cytosol | 1.1.1.211, 1.1.1.35 | EJE49014.1 | -
rxn02680_c0: Octanoyl-CoA:acetyl-CoA C-acyltransferase | Acetyl-CoA + Octanoyl-CoA <=> CoA + 3-Oxodecanoyl-CoA | cytosol | 2.3.1.16 | EJE53409.1 or EJE50486.1 or EJE48397.1 or EJE53355.1 or EJE49083.1 or EJE52893.1 or EJE54034.1 or EJE48688.1 or EJE53409.1 or EJE50486.1 or EJE48397.1 or EJE53355.1 or EJE49083.1 or EJE52893.1 or EJE54034.1 or EJE48688.1 or EJE49016.1 or EJE50836.1 | -
rxn03247_c0: (S)-Hydroxyoctanoyl-CoA hydro-lyase | (S)-Hydroxyoctanoyl-CoA <=> H2O + (2E)-Octenoyl-CoA | cytosol | 4.2.1.17, 4.2.1.74 | EJE52894.1 or EJE53364.1 or EJE52732.1 or EJE54909.1 or EJE50721.1 or EJE50485.1 or EJE53361.1 or EJE53248.1 or EJE49943.1 or EJE48899.1 or EJE50808.1 or EJE53410.1 or EJE53350.1 or EJE51222.1 or EJE48952.1 or EJE50599.1 or EJE48687.1 or EJE50079.1 or EJE54436.1 or EJE49019.1 or EJE50722.1 | -
rxn03243_c0: Decanoyl-CoA:acetyl-CoA C-acyltransferase | Acetyl-CoA + Decanoyl-CoA <=> 3-Oxododecanoyl-CoA + CoA | cytosol | 2.3.1.16 | EJE53409.1 or EJE50486.1 or EJE48397.1 or EJE53355.1 or EJE49083.1 or EJE52893.1 or EJE54034.1 or EJE48688.1 or EJE49016.1 or EJE53409.1 or EJE50486.1 or EJE48397.1 or EJE53355.1 or EJE49083.1 or EJE52893.1 or EJE54034.1 or EJE48688.1 or EJE50836.1 | -
rxn03242_c0: (S)-3-Hydroxydodecanoyl-CoA:NAD+ oxidoreductase | NAD + (S)-3-Hydroxydodecanoyl-CoA <=> NADH + H+ + 3-Oxododecanoyl-CoA | cytosol | 1.1.1.211, 1.1.1.35 | EJE49014.1 | -
rxn03249_c0: (S)-Hydroxyhexanoyl-CoA:NAD+ oxidoreductase | (S)-Hydroxyhexanoyl-CoA + NAD <=> 3-Oxohexanoyl-CoA + NADH + H+ | cytosol | 1.1.1.211, 1.1.1.35 | EJE49014.1 or EJE52894.1 or EJE53410.1 or EJE49334.1 or EJE48398.1 or EJE50722.1 | -
rxn00874_c0: butanoyl-CoA:acetyl-CoA C-butanoyltransferase | Acetyl-CoA + Butyryl-CoA <=> CoA + 3-Oxohexanoyl-CoA | cytosol | 2.3.1.16, 2.3.1.9 | EJE53409.1 or EJE50486.1 or EJE48397.1 or EJE53355.1 or EJE49083.1 or EJE52893.1 or EJE54034.1 or EJE48688.1 or EJE53409.1 or EJE50486.1 or EJE49988.1 or EJE48397.1 or EJE53355.1 or EJE52893.1 or EJE54034.1 or EJE51615.1 or EJE48688.1 or EJE49016.1 or EJE50836.1 | -
rxn03241_c0: (S)-3-Hydroxytetradecanoyl-CoA hydro-lyase | (S)-3-Hydroxytetradecanoyl-CoA <=> H2O + (2E)-Tetradecenoyl-CoA | cytosol | 4.2.1.17, 4.2.1.74 | EJE52894.1 or EJE53364.1 or EJE52732.1 or EJE54909.1 or EJE50721.1 or EJE50485.1 or EJE53361.1 or EJE53248.1 or EJE49943.1 or EJE48899.1 or EJE50808.1 or EJE53410.1 or EJE53350.1 or EJE51222.1 or EJE48952.1 or EJE50599.1 or EJE48687.1 or EJE50079.1 or EJE54436.1 or EJE49019.1 or EJE50722.1 | -
rxn03250_c0: (S)-Hydroxyhexanoyl-CoA hydro-lyase | (S)-Hydroxyhexanoyl-CoA <=> H2O + (2E)-Hexenoyl-CoA | cytosol | 4.2.1.-, 4.2.1.17, 4.2.1.74 | EJE52894.1 or EJE53364.1 or EJE52732.1 or EJE54909.1 or EJE50721.1 or EJE50485.1 or EJE53361.1 or EJE53248.1 or EJE49943.1 or EJE48899.1 or EJE50808.1 or EJE53410.1 or EJE53350.1 or EJE51222.1 or EJE48952.1 or EJE50599.1 or EJE48687.1 or EJE50079.1 or EJE54436.1 or EJE49019.1 or EJE50722.1 | -

Genes: EJE49014.1, EJE53409.1, EJE50486.1, EJE48397.1, EJE53355.1, EJE49083.1, EJE52893.1, EJE54034.1, EJE48688.1, EJE49016.1, EJE50836.1, EJE52894.1, EJE53364.1, EJE52732.1, EJE54909.1, EJE50721.1, EJE50485.1, EJE53361.1, EJE53248.1, EJE49943.1, EJE48899.1, EJE50808.1, EJE53410.1, EJE53350.1, EJE51222.1, EJE48952.1, EJE50599.1, EJE48687.1, EJE50079.1, EJE54436.1, EJE49019.1, EJE50722.1, EJE49334.1, EJE48398.1, EJE49988.1, EJE51615.1